One subsystem of EMBL GEMs Collinsella intestinalis DSM 13280, a genome-scale metabolic model of Collinsella intestinalis DSM 13280: 19 reactions and 24 genes.
The model file names no subsystems; reactions are grouped by the subsystem or pathway that their identifiers have in BiGG, VMH, KEGG or MetaCyc, so a group may be only a fragment of its pathway.

1. Alcohol dehydrogenase (ethanol, NADP), EC 1.1.1.1, 1.1.1.184, 1.1.1.2
   Ethanol + NADP+ <=> Acetaldehyde + H+ + NADPH  (cytosol)
   Genes: WP_006723196.1

2. L-lactate dehydrogenase, EC 1.1.1.27
   L-Lactate + NAD+ <=> H+ + NADH + Pyruvate  (cytosol)
   Genes: AOBCEHNH_RS02135 or WP_006723298.1

3. PEPCK re, EC 4.1.1.32
   GTP + Oxaloacetate => CO2 + GDP + Phosphoenolpyruvate  (cytosol)
   Genes: WP_050750563.1

4. Pyruvate kinase, EC 2.7.1.40
   ADP + H+ + Phosphoenolpyruvate => ATP + Pyruvate  (cytosol)
   Genes: WP_084743363.1

5. Phosphoglycerate mutase, EC 5.4.2.12
   D-Glycerate 2-phosphate <=> 3-Phospho-D-glycerate  (cytosol)
   Genes: WP_006722964.1 or WP_006723643.1 or WP_039910189.1

6. Phosphoglycerate kinase, EC 2.7.2.3
   3-Phospho-D-glycerate + ATP <=> 3-Phospho-D-glyceroyl phosphate + ADP  (cytosol)
   Genes: WP_039910421.1

7. Glyceraldehyde-3-phosphate dehydrogenase, EC 1.2.1.59
   Glyceraldehyde 3-phosphate + NAD+ + Phosphate <=> 3-Phospho-D-glyceroyl phosphate + H+ + NADH  (cytosol)
   Genes: gap

8. Fructose-bisphosphate aldolase, EC 4.1.2.13
   D-Fructose 1,6-bisphosphate <=> Dihydroxyacetone phosphate + Glyceraldehyde 3-phosphate  (cytosol)
   Genes: fba

9. Triose-phosphate isomerase, EC 5.3.1.1
   Dihydroxyacetone phosphate <=> Glyceraldehyde 3-phosphate  (cytosol)
   Genes: WP_006723642.1 or WP_039910421.1

10. Fructose-bisphosphatase, EC 3.1.3.11
   D-Fructose 1,6-bisphosphate + H2O => D-Fructose 6-phosphate + Phosphate  (cytosol)
   Genes: WP_006723209.1

11. Phosphofructokinase, EC 2.7.1.11
   ATP + D-Fructose 6-phosphate => ADP + D-Fructose 1,6-bisphosphate + H+  (cytosol)
   Genes: WP_006722303.1

12. Glucose-6-phosphate isomerase, EC 5.3.1.9
   D-Glucose 6-phosphate <=> D-Fructose 6-phosphate  (cytosol)
   Genes: WP_006722939.1

13. Glucose-6-phosphate phosphatase, EC 3.1.3.9
   D-Glucose 6-phosphate + H2O => D-Glucose + Phosphate  (cytosol)
   Genes: WP_006723014.1

14. Hexokinase (D-glucose:ATP), EC 2.7.1.2
   ATP + D-Glucose => ADP + D-Glucose 6-phosphate + H+  (cytosol)
   Genes: WP_006723293.1 or WP_006723631.1

15. 1,4-alpha-glucan branching enzyme (glycogen -> bglycogen), EC 2.4.1.18
   Glycogen => Branching glycogen  (cytosol)
   Genes: WP_006722739.1

16. Glycogen debranching enzyme (bglycogen -> glycogen), EC 2.4.1.18
   Branching glycogen => Glycogen  (cytosol)

17. Glycogen phosphorylase
   Glycogen + Phosphate => D-Glucose 1-phosphate  (cytosol)
   Genes: WP_006722739.1 or WP_006722740.1

18. Glucose-1-phosphate adenylyltransferase, EC 2.7.7.27
   ATP + D-Glucose 1-phosphate + H+ => ADPglucose + Diphosphate  (cytosol)
   Genes: WP_006722741.1 or WP_006722742.1 or WP_006723074.1

19. Glycogen synthase (ADPGlc), EC 2.4.1.21
   ADPglucose => ADP + Glycogen + H+  (cytosol)
   Genes: WP_006722743.1

Genes: WP_006723196.1, fba, WP_006723209.1, WP_006723014.1, gap, WP_006722739.1, WP_006722740.1, WP_006722743.1, WP_006722741.1, WP_006722742.1, WP_006723074.1, WP_006723293.1, WP_006723631.1, AOBCEHNH_RS02135, WP_006723298.1, WP_050750563.1, WP_006722303.1, WP_006722939.1, WP_039910421.1, WP_006722964.1, WP_006723643.1, WP_039910189.1, WP_084743363.1, WP_006723642.1

Subsystem: Glycolysis / Gluconeogenesis